Pathway: Fatty acid biosynthesis - Riemerella anatipestifer CH3
KEGG pathway rat00061
Organism: Riemerella anatipestifer CH3 (Prokaryotes > Bacteria > Bacteroidota > Riemerella)
Genes are placed on KEGG's reference pathway by orthology. The organism may not use every step.
Class: Metabolism > Lipid metabolism

[Fatty acid biosynthesis, elongation (module M00083, complete in this genome)]
Step 1: Acetyl-[acyl-carrier protein] + Malonyl-[acyl-carrier protein] => Acetoacetyl-[acp]. Acetyl-[acyl-carrier protein] + Malonyl-[acyl-carrier protein] <=> Acetoacetyl-[acp] + CO2 + Acyl-carrier protein (R04355, EC 2.3.1.179). Catalysed by 3-oxoacyl-[acyl-carrier-protein] synthase II: M949_1379, M949_0490.
Step 2: Acetoacetyl-[acp] <=> (3R)-3-Hydroxybutanoyl-[acyl-carrier protein]. (3R)-3-Hydroxybutanoyl-[acyl-carrier protein] + NADP+ <=> Acetoacetyl-[acp] + NADPH + H+ (R04533, EC 1.1.1.100). Catalysed by 3-oxoacyl-[acyl-carrier protein] reductase: M949_1174, M949_0368.
Step 3: (3R)-3-Hydroxybutanoyl-[acyl-carrier protein] <=> But-2-enoyl-[acyl-carrier protein]. (3R)-3-Hydroxybutanoyl-[acyl-carrier protein] <=> But-2-enoyl-[acyl-carrier protein] + H2O (R04428, EC 4.2.1.59). Catalysed by UDP-3-O-[3-hydroxymyristoyl] N-acetylglucosamine deacetylase / 3-hydroxyacyl-[acyl-carrier-protein] dehydratase: M949_1751.
Step 4: But-2-enoyl-[acyl-carrier protein] <=> Butyryl-[acp]. Butyryl-[acp] + NAD+ <=> But-2-enoyl-[acyl-carrier protein] + NADH + H+ (R04429, EC 1.3.1.9). Catalysed by enoyl-[acyl-carrier protein] reductase I: M949_0277; enoyl-[acyl-carrier protein] reductase II: M949_1550. Alternatively: Butyryl-[acp] + NADP+ <=> But-2-enoyl-[acyl-carrier protein] + NADPH + H+ (R04430, EC 1.3.1.10). Catalysed by enoyl-[acyl-carrier protein] reductase I: M949_0277.
Step 5: Butyryl-[acp] + Malonyl-[acyl-carrier protein] => 3-Oxohexanoyl-[acp]. Butyryl-[acp] + Malonyl-[acyl-carrier protein] <=> 3-Oxohexanoyl-[acp] + CO2 + Acyl-carrier protein (R04952, EC 2.3.1.179). Catalysed by 3-oxoacyl-[acyl-carrier-protein] synthase II: M949_1379, M949_0490.
Step 6: 3-Oxohexanoyl-[acp] <=> (3R)-3-Hydroxyhexanoyl-[acyl-carrier protein]. (3R)-3-Hydroxyhexanoyl-[acyl-carrier protein] + NADP+ <=> 3-Oxohexanoyl-[acp] + NADPH + H+ (R04953, EC 1.1.1.100). Catalysed by 3-oxoacyl-[acyl-carrier protein] reductase: M949_1174, M949_0368.
Step 7: (3R)-3-Hydroxyhexanoyl-[acyl-carrier protein] <=> trans-Hex-2-enoyl-[acp]. (3R)-3-Hydroxyhexanoyl-[acyl-carrier protein] <=> trans-Hex-2-enoyl-[acp] + H2O (R04954, EC 4.2.1.59). Catalysed by UDP-3-O-[3-hydroxymyristoyl] N-acetylglucosamine deacetylase / 3-hydroxyacyl-[acyl-carrier-protein] dehydratase: M949_1751.
Step 8: trans-Hex-2-enoyl-[acp] <=> Hexanoyl-[acp]. Hexanoyl-[acp] + NAD+ <=> trans-Hex-2-enoyl-[acp] + NADH + H+ (R04955, EC 1.3.1.9). Catalysed by enoyl-[acyl-carrier protein] reductase I: M949_0277; enoyl-[acyl-carrier protein] reductase II: M949_1550. Alternatively: Hexanoyl-[acp] + NADP+ <=> trans-Hex-2-enoyl-[acp] + NADPH + H+ (R04956, EC 1.3.1.10). Catalysed by enoyl-[acyl-carrier protein] reductase I: M949_0277.
Step 9: Hexanoyl-[acp] + Malonyl-[acyl-carrier protein] => 3-Oxooctanoyl-[acp]. Hexanoyl-[acp] + Malonyl-[acyl-carrier protein] <=> 3-Oxooctanoyl-[acp] + CO2 + Acyl-carrier protein (R04957, EC 2.3.1.179). Catalysed by 3-oxoacyl-[acyl-carrier-protein] synthase II: M949_1379, M949_0490.
Step 10: 3-Oxooctanoyl-[acp] <=> (3R)-3-Hydroxyoctanoyl-[acyl-carrier protein]. (3R)-3-Hydroxyoctanoyl-[acyl-carrier protein] + NADP+ <=> 3-Oxooctanoyl-[acp] + NADPH + H+ (R04536, EC 1.1.1.100). Catalysed by 3-oxoacyl-[acyl-carrier protein] reductase: M949_1174, M949_0368.
Step 11: (3R)-3-Hydroxyoctanoyl-[acyl-carrier protein] <=> trans-Oct-2-enoyl-[acp]. (3R)-3-Hydroxyoctanoyl-[acyl-carrier protein] <=> trans-Oct-2-enoyl-[acp] + H2O (R04537, EC 4.2.1.59). Catalysed by UDP-3-O-[3-hydroxymyristoyl] N-acetylglucosamine deacetylase / 3-hydroxyacyl-[acyl-carrier-protein] dehydratase: M949_1751.
Step 12: trans-Oct-2-enoyl-[acp] <=> Octanoyl-[acp]. Octanoyl-[acp] + NAD+ <=> trans-Oct-2-enoyl-[acp] + NADH + H+ (R04958, EC 1.3.1.9). Catalysed by enoyl-[acyl-carrier protein] reductase I: M949_0277; enoyl-[acyl-carrier protein] reductase II: M949_1550. Alternatively: Octanoyl-[acp] + NADP+ <=> trans-Oct-2-enoyl-[acp] + NADPH + H+ (R04959, EC 1.3.1.10). Catalysed by enoyl-[acyl-carrier protein] reductase I: M949_0277.
Step 13: Octanoyl-[acp] + Malonyl-[acyl-carrier protein] => 3-Oxodecanoyl-[acp]. Octanoyl-[acp] + Malonyl-[acyl-carrier protein] <=> 3-Oxodecanoyl-[acp] + CO2 + Acyl-carrier protein (R04960, EC 2.3.1.179). Catalysed by 3-oxoacyl-[acyl-carrier-protein] synthase II: M949_1379, M949_0490.
Step 14: 3-Oxodecanoyl-[acp] <=> (3R)-3-Hydroxydecanoyl-[acyl-carrier protein]. (3R)-3-Hydroxydecanoyl-[acyl-carrier protein] + NADP+ <=> 3-Oxodecanoyl-[acp] + NADPH (R04534, EC 1.1.1.100). Catalysed by 3-oxoacyl-[acyl-carrier protein] reductase: M949_1174, M949_0368.
Step 15: (3R)-3-Hydroxydecanoyl-[acyl-carrier protein] <=> trans-Dec-2-enoyl-[acp]. (3R)-3-Hydroxydecanoyl-[acyl-carrier protein] <=> trans-Dec-2-enoyl-[acp] + H2O (R04535, EC 4.2.1.59). Catalysed by UDP-3-O-[3-hydroxymyristoyl] N-acetylglucosamine deacetylase / 3-hydroxyacyl-[acyl-carrier-protein] dehydratase: M949_1751.
Step 16: trans-Dec-2-enoyl-[acp] <=> Decanoyl-[acp]. Decanoyl-[acp] + NAD+ <=> trans-Dec-2-enoyl-[acp] + NADH + H+ (R04961, EC 1.3.1.9). Catalysed by enoyl-[acyl-carrier protein] reductase I: M949_0277; enoyl-[acyl-carrier protein] reductase II: M949_1550. Alternatively: Decanoyl-[acp] + NADP+ <=> trans-Dec-2-enoyl-[acp] + NADPH + H+ (R04962, EC 1.3.1.10). Catalysed by enoyl-[acyl-carrier protein] reductase I: M949_0277.
Step 17: Decanoyl-[acp] + Malonyl-[acyl-carrier protein] => 3-Oxododecanoyl-[acp]. Decanoyl-[acp] + Malonyl-[acyl-carrier protein] <=> 3-Oxododecanoyl-[acp] + CO2 + Acyl-carrier protein (R04963, EC 2.3.1.179). Catalysed by 3-oxoacyl-[acyl-carrier-protein] synthase II: M949_1379, M949_0490.
Step 18: 3-Oxododecanoyl-[acp] <=> (3R)-3-Hydroxydodecanoyl-[acyl-carrier protein]. (3R)-3-Hydroxydodecanoyl-[acyl-carrier protein] + NADP+ <=> 3-Oxododecanoyl-[acp] + NADPH + H+ (R04964, EC 1.1.1.100). Catalysed by 3-oxoacyl-[acyl-carrier protein] reductase: M949_1174, M949_0368.
Step 19: (3R)-3-Hydroxydodecanoyl-[acyl-carrier protein] <=> trans-Dodec-2-enoyl-[acp]. (3R)-3-Hydroxydodecanoyl-[acyl-carrier protein] <=> trans-Dodec-2-enoyl-[acp] + H2O (R04965, EC 4.2.1.59). Catalysed by UDP-3-O-[3-hydroxymyristoyl] N-acetylglucosamine deacetylase / 3-hydroxyacyl-[acyl-carrier-protein] dehydratase: M949_1751.
Step 20: trans-Dodec-2-enoyl-[acp] <=> Dodecanoyl-[acyl-carrier protein]. Dodecanoyl-[acyl-carrier protein] + NAD+ <=> trans-Dodec-2-enoyl-[acp] + NADH + H+ (R04724, EC 1.3.1.9). Catalysed by enoyl-[acyl-carrier protein] reductase I: M949_0277; enoyl-[acyl-carrier protein] reductase II: M949_1550. Alternatively: Dodecanoyl-[acyl-carrier protein] + NADP+ <=> trans-Dodec-2-enoyl-[acp] + NADPH + H+ (R04725, EC 1.3.1.10). Catalysed by enoyl-[acyl-carrier protein] reductase I: M949_0277.
Step 21: Dodecanoyl-[acyl-carrier protein] + Malonyl-[acyl-carrier protein] => 3-Oxotetradecanoyl-[acp]. Dodecanoyl-[acyl-carrier protein] + Malonyl-[acyl-carrier protein] <=> 3-Oxotetradecanoyl-[acp] + CO2 + Acyl-carrier protein (R04726, EC 2.3.1.179). Catalysed by 3-oxoacyl-[acyl-carrier-protein] synthase II: M949_1379, M949_0490.
Step 22: 3-Oxotetradecanoyl-[acp] <=> (3R)-3-Hydroxytetradecanoyl-[acyl-carrier protein]. (3R)-3-Hydroxytetradecanoyl-[acyl-carrier protein] + NADP+ <=> 3-Oxotetradecanoyl-[acp] + NADPH + H+ (R04566, EC 1.1.1.100). Catalysed by 3-oxoacyl-[acyl-carrier protein] reductase: M949_1174, M949_0368.
Step 23: (3R)-3-Hydroxytetradecanoyl-[acyl-carrier protein] <=> trans-Tetradec-2-enoyl-[acp]. (3R)-3-Hydroxytetradecanoyl-[acyl-carrier protein] <=> trans-Tetradec-2-enoyl-[acp] + H2O (R04568, EC 4.2.1.59). Catalysed by UDP-3-O-[3-hydroxymyristoyl] N-acetylglucosamine deacetylase / 3-hydroxyacyl-[acyl-carrier-protein] dehydratase: M949_1751.
Step 24: trans-Tetradec-2-enoyl-[acp] <=> Tetradecanoyl-[acp]. Tetradecanoyl-[acp] + NAD+ <=> trans-Tetradec-2-enoyl-[acp] + NADH + H+ (R04966, EC 1.3.1.9). Catalysed by enoyl-[acyl-carrier protein] reductase I: M949_0277; enoyl-[acyl-carrier protein] reductase II: M949_1550. Alternatively: Tetradecanoyl-[acp] + NADP+ <=> trans-Tetradec-2-enoyl-[acp] + NADPH + H+ (R04967, EC 1.3.1.10). Catalysed by enoyl-[acyl-carrier protein] reductase I: M949_0277.
Step 25: Tetradecanoyl-[acp] + Malonyl-[acyl-carrier protein] => 3-Oxohexadecanoyl-[acp]. Tetradecanoyl-[acp] + Malonyl-[acyl-carrier protein] <=> 3-Oxohexadecanoyl-[acp] + CO2 + Acyl-carrier protein (R04968, EC 2.3.1.179). Catalysed by 3-oxoacyl-[acyl-carrier-protein] synthase II: M949_1379, M949_0490.
Step 26: 3-Oxohexadecanoyl-[acp] <=> (3R)-3-Hydroxypalmitoyl-[acyl-carrier protein]. (3R)-3-Hydroxypalmitoyl-[acyl-carrier protein] + NADP+ <=> 3-Oxohexadecanoyl-[acp] + NADPH + H+ (R04543, EC 1.1.1.100). Catalysed by 3-oxoacyl-[acyl-carrier protein] reductase: M949_1174, M949_0368.
Step 27: (3R)-3-Hydroxypalmitoyl-[acyl-carrier protein] <=> trans-Hexadec-2-enoyl-[acp]. (3R)-3-Hydroxypalmitoyl-[acyl-carrier protein] <=> trans-Hexadec-2-enoyl-[acp] + H2O (R04544, EC 4.2.1.59). Catalysed by UDP-3-O-[3-hydroxymyristoyl] N-acetylglucosamine deacetylase / 3-hydroxyacyl-[acyl-carrier-protein] dehydratase: M949_1751.
Step 28: trans-Hexadec-2-enoyl-[acp] <=> Hexadecanoyl-[acp]. Hexadecanoyl-[acp] + NAD+ <=> trans-Hexadec-2-enoyl-[acp] + NADH + H+ (R04969, EC 1.3.1.9). Catalysed by enoyl-[acyl-carrier protein] reductase I: M949_0277; enoyl-[acyl-carrier protein] reductase II: M949_1550. Alternatively: Hexadecanoyl-[acp] + NADP+ <=> trans-Hexadec-2-enoyl-[acp] + NADPH + H+ (R04970, EC 1.3.1.10). Catalysed by enoyl-[acyl-carrier protein] reductase I: M949_0277.

[Fatty acid biosynthesis, initiation (module M00082, complete in this genome)]
Step 1: Acetyl-CoA <=> Malonyl-CoA. ATP + Acetyl-CoA + HCO3- <=> ADP + Orthophosphate + Malonyl-CoA (R00742, EC 6.4.1.2). Catalysed by acetyl-CoA carboxylase, biotin carboxylase subunit: M949_1356; acetyl-CoA carboxylase carboxyl transferase subunit alpha: M949_1497; acetyl-CoA carboxylase carboxyl transferase subunit beta: M949_1423; acetyl-CoA carboxylase biotin carboxyl carrier protein: M949_1355.
Step 2: Malonyl-CoA => Malonyl-[acyl-carrier protein]. Malonyl-CoA + Acyl-carrier protein <=> CoA + Malonyl-[acyl-carrier protein] (R01626, EC 2.3.1.39). Catalysed by [acyl-carrier-protein] S-malonyltransferase: M949_1032.
Step 3: From the substrate of step 1: Acetyl-CoA => Acetyl-[acyl-carrier protein]. Reaction R01624. No gene is listed for this step.
Step 4: Acetyl-[acyl-carrier protein] + Malonyl-[acyl-carrier protein] => Acetoacetyl-[acp]. Reaction R04355 (M949_1379, M949_0490), as in step 1 of module M00083.
* Alternative to steps 3-4: Acetyl-CoA + Malonyl-[acyl-carrier protein] => Acetoacetyl-[acp]. Acetyl-CoA + Malonyl-[acyl-carrier protein] <=> Acetoacetyl-[acp] + CoA + CO2 (R10707, EC 2.3.1.180). Catalysed by 3-oxoacyl-[acyl-carrier-protein] synthase III: M949_0093, M949_0283, M949_1611.

[Further reactions]
* Hexadecanoic acid => Palmitoyl-CoA. ATP + Hexadecanoic acid + CoA <=> AMP + Palmitoyl-CoA + Diphosphate (R01280, EC 6.2.1.3). Catalysed by long-chain-fatty-acid---CoA ligase: M949_2054, M949_1719.
* Acyl-[acyl-carrier protein] + Malonyl-[acyl-carrier protein] => 3-Oxoacyl-[acyl-carrier protein]. Acyl-[acyl-carrier protein] + Malonyl-[acyl-carrier protein] <=> 3-Oxoacyl-[acyl-carrier protein] + CO2 + Acyl-carrier protein (R02768, EC 2.3.1.179). Catalysed by 3-oxoacyl-[acyl-carrier-protein] synthase II: M949_1379, M949_0490.
* 3-Oxoacyl-[acyl-carrier protein] <=> (3R)-3-Hydroxyacyl-[acyl-carrier protein]. (3R)-3-Hydroxyacyl-[acyl-carrier protein] + NADP+ <=> 3-Oxoacyl-[acyl-carrier protein] + NADPH + H+ (R02767, EC 1.1.1.100). Catalysed by 3-oxoacyl-[acyl-carrier protein] reductase: M949_1174, M949_0368.
* (3R)-3-Hydroxyacyl-[acyl-carrier protein] <=> trans-2,3-Dehydroacyl-[acyl-carrier protein]. (3R)-3-Hydroxyacyl-[acyl-carrier protein] <=> trans-2,3-Dehydroacyl-[acyl-carrier protein] + H2O (R10208, EC 4.2.1.59). Catalysed by UDP-3-O-[3-hydroxymyristoyl] N-acetylglucosamine deacetylase / 3-hydroxyacyl-[acyl-carrier-protein] dehydratase: M949_1751.
* trans-2,3-Dehydroacyl-[acyl-carrier protein] <=> Acyl-[acyl-carrier protein]. Acyl-[acyl-carrier protein] + NAD+ <=> trans-2,3-Dehydroacyl-[acyl-carrier protein] + NADH + H+ (R01403, EC 1.3.1.9). Catalysed by enoyl-[acyl-carrier protein] reductase I: M949_0277; enoyl-[acyl-carrier protein] reductase II: M949_1550.
* trans-2,3-Dehydroacyl-[acyl-carrier protein] <=> Acyl-[acyl-carrier protein]. Acyl-[acyl-carrier protein] + NADP+ <=> trans-2,3-Dehydroacyl-[acyl-carrier protein] + NADPH + H+ (R01404, EC 1.3.1.10). Catalysed by enoyl-[acyl-carrier protein] reductase I: M949_0277.
* Hexadecanoyl-[acp] + Malonyl-[acyl-carrier protein] => 3-Oxostearoyl-[acp]. Hexadecanoyl-[acp] + Malonyl-[acyl-carrier protein] <=> 3-Oxostearoyl-[acp] + Acyl-carrier protein + CO2 (R07762, EC 2.3.1.179). Catalysed by 3-oxoacyl-[acyl-carrier-protein] synthase II: M949_1379, M949_0490.
* 3-Oxostearoyl-[acp] <=> (3R)-3-Hydroxyoctadecanoyl-[acyl-carrier protein]. 3-Oxostearoyl-[acp] + NADPH + H+ <=> (3R)-3-Hydroxyoctadecanoyl-[acyl-carrier protein] + NADP+ (R07763, EC 1.1.1.100). Catalysed by 3-oxoacyl-[acyl-carrier protein] reductase: M949_1174, M949_0368.
* (2E)-Octadecenoyl-[acp] <=> Octadecanoyl-[acyl-carrier protein]. (2E)-Octadecenoyl-[acp] + NADH + H+ <=> Octadecanoyl-[acyl-carrier protein] + NAD+ (R07765, EC 1.3.1.9). Catalysed by enoyl-[acyl-carrier protein] reductase I: M949_0277; enoyl-[acyl-carrier protein] reductase II: M949_1550.
* Long-chain fatty acid => Long-chain acyl-CoA. ATP + Long-chain fatty acid + CoA <=> AMP + Diphosphate + Long-chain acyl-CoA (R00390, EC 6.2.1.3). Catalysed by long-chain-fatty-acid---CoA ligase: M949_2054, M949_1719.

[Other genes on the map]
* M949_1378: acyl carrier protein [K02078]
* M949_1614: acyl carrier protein [K02078]

[Modules complete in this genome]
* beta-Oxidation, acyl-CoA synthesis (M00086)
* Fatty acid biosynthesis, initiation (M00082)
* Fatty acid biosynthesis, elongation (M00083)
